AGORA2 Staphylococcus aureus M1167: Unassigned
Organism: Staphylococcus aureus M1167
5 reactions and 4 genes.

1. Propanoate:CoA ligase (AMP-forming) irreversible
   ATP + H+ + Propionate => Propinol adenylate + Diphosphate  (cytosol)
   Genes: U5W_RS12060

2. Propinol Adenylate:Coa Ligase (AMP-Forming) Ec:6.2.1.17 Ec:6.2.1.1
   Propinol adenylate + CoA <=> AMP + H+ + Propanoyl-CoA  (cytosol)
   Genes: U5W_RS12060
   MetaNetX MNXR5630

3. ATP:(R)-Glycerate 3-Phosphotransferase Ec:2.7.1.31
   ATP + D-glycerate => 3-Phospho-D-glycerate + ADP + H+  (cytosol)
   Genes: U5W_RS15895 or U5W_RS07400
   MetaNetX MNXR2756

4. Isocitrate:NADP+ Oxidoreductase (Decarboxylating) Ec:1.1.1.42
   Isocitrate + NADP+ <=> oxalatosuccinate(3-) + H+ + NADPH  (cytosol)
   Genes: U5W_RS11870
   KEGG R01899; MetaNetX MNXR105340

5. Oxalosuccinate:NADP+ Oxidoreductase (Decarboxylating) Ec:1.1.1.42
   oxalatosuccinate(3-) + H+ => 2-Oxoglutarate + CO2  (cytosol)
   Genes: U5W_RS11870
   KEGG R00268; MetaNetX MNXR105305

Genes: U5W_RS11870, U5W_RS12060, U5W_RS15895, U5W_RS07400